Path2Models BMID000000142617: Tryptophan metabolism
Organism: Roseburia intestinalis M50/1
3 reactions and 3 genes.
The model assigns no subsystems; reactions are grouped by the KEGG pathway of their KEGG reaction, so a group may be only a fragment of its pathway. Arrows are two-way because the pipeline did not curate directions.

- CoA + acetoacetyl-CoA(4-) <=> 2 acetyl-CoA(4-) in the intracellular. Acetyl-CoA:acetyl-CoA C-acetyltransferase (EC 2.3.1.16, 2.3.1.9), encoded by ROI_30650.
- H(+) + NADH(2-) + acetoacetyl-CoA(4-) <=> (S)-3-hydroxybutanoyl-CoA(4-) + NAD(+) in the intracellular. (S)-3-Hydroxybutanoyl-CoA:NAD+ oxidoreductase (EC 1.1.1.157, 1.1.1.211, 1.1.1.35), encoded by ROI_30660.
- H2O + crotonoyl-CoA(4-) <=> (S)-3-hydroxybutanoyl-CoA(4-) in the intracellular. (S)-3-Hydroxybutanoyl-CoA hydro-lyase (EC 4.2.1.-, 4.2.1.116, 4.2.1.17, 4.2.1.55), encoded by ROI_08630.